Pantoea_YR343_pacbio.gbk_genome_proteins_newids (pranjan77/syncom_tests): Lipids
Organism: an organism or community that the file does not name
8 reactions and 1 gene.
The model file names no subsystems; reactions are grouped by the subsystem or pathway that their identifiers have in BiGG, VMH, KEGG or MetaCyc, so a group may be only a fragment of its pathway.

1. Acetyl CoA C acyltransferase  decanoyl CoA, EC 2.3.1.16
   Acetyl-CoA + Decanoyl CoA ⇌ 3-Oxododecanoyl-CoA + Coenzyme A  (cytosol)

2. Acetyl CoA C acyltransferase  dodecanoyl CoA
   Acetyl-CoA + Dodecanoyl CoA n C120CoA ⇌ 3-Oxotetradecanoyl-CoA + Coenzyme A  (cytosol)

3. Acyl CoA dehydrogenase  decanoyl CoA, EC 1.3.99.3
   Decanoyl CoA + Nicotinamide adenine dinucleotide ⇌ Trans-Dec-2-enoyl-CoA + H+ + Nicotinamide adenine dinucleotide - reduced  (cytosol)

4. Acyl CoA dehydrogenase  dodecanoyl CoA
   Dodecanoyl CoA n C120CoA + Nicotinamide adenine dinucleotide ⇌ H+ + Nicotinamide adenine dinucleotide - reduced + Trans Dodec 2 enoyl CoA  (cytosol)

5. 3 hydroxyacyl CoA dehydratase  3 hydroxydodecanoyl CoA, EC 4.2.1.17, 4.2.1.74
   (S)-3-Hydroxydodecanoyl-CoA ⇌ H2O + Trans Dodec 2 enoyl CoA  (cytosol)

6. Acyl-CoA dehydrogenase (hexadecanoyl-CoA)
   Nicotinamide adenine dinucleotide + Palmitoyl-CoA (n-C16:0CoA) ⇌ H+ + Trans-Hexadec-2-enoyl-CoA + Nicotinamide adenine dinucleotide - reduced  (cytosol)
   Genes: Pantoea_YR343_pacbio_PROKKA_03615

7. 3 hydroxyacyl CoA dehydrogenase  acetoacetyl CoA, EC 1.1.1.35
   Acetoacetyl-CoA + H+ + Nicotinamide adenine dinucleotide - reduced ⇌ S 3 Hydroxybutyryl CoA + Nicotinamide adenine dinucleotide  (cytosol)

8. 3 hydroxyacyl CoA dehydratase  3 hydroxybutanoyl CoA, EC 4.2.1.150, 4.2.1.17, 4.2.1.55
   S 3 Hydroxybutyryl CoA ⇌ Crotonoyl-CoA + H2O  (cytosol)